Cardiolipin Biosynthesis CL(i-14:0/i-12:0/18:2(9Z,11Z)/i-12:0) (SMP0061653, PW062605)

Organism: Homo sapiens
Category: Disease

Summary:
Cardiolipin (CL) is an important component of the inner mitochondrial membrane where it constitutes about 20% of the total lipid composition. It is essential for the optimal function of numerous enzymes that are involved in mitochondrial energy metabolism. (Wikipedia) Cardiolipin biosynthesis occurs mainly in the mitochondria, but there also exists an alternative synthesis route for CDP-diacylglycerol that takes place in the endoplasmic reticulum. This second route may supplement this pathway. All membrane-localized enzymes are coloured dark green in the image. First, dihydroxyacetone phosphate (or glycerone phosphate) from glycolysis is used by the cytosolic enzyme glycerol-3-phosphate dehydrogenase [NAD(+)] to synthesize sn-glycerol 3-phosphate. Second, the mitochondrial outer membrane enzyme glycerol-3-phosphate acyltransferase esterifies an acyl-group to the sn-1 position of sn-glycerol 3-phosphate to form 1-acyl-sn-glycerol 3-phosphate (lysophosphatidic acid or LPA). Third, the enzyme 1-acyl-sn-glycerol-3-phosphate acyltransferase converts LPA into phosphatidic acid (PA or 1,2-diacyl-sn-glycerol 3-phosphate) by esterifying an acyl-group to the sn-2 position of the glycerol backbone. PA is then transferred to the inner mitochondrial membrane to continue cardiolipin synthesis. Fourth, magnesium-dependent phosphatidate cytidylyltransferase catalyzes the conversion of PA into CDP-diacylglycerol. Fifth, CDP-diacylglycerol--glycerol-3-phosphate 3-phosphatidyltransferase synthesizes phosphatidylglycerophosphate (PGP). Sixth, phosphatidylglycerophosphatase and protein-tyrosine phosphatase dephosphorylates PGP to form phosphatidylglycerol (PG). Last, cardiolipin synthase catalyzes the synthesis of cardiolipin by transferring a phosphatidyl group from a second CDP-diacylglycerol to PG. It requires a divalent metal cation cofactor. Newly synthesized cardiolipins undergo remodeling, a process carried out by the enzyme tafazzin. A mutated tafazzin gene disrupts this post-synthetic remodeling and causes Barth syndrome (BTHS), an X-linked human disease (PMID: 16973164). BTHS patients seem to lack acyl specificity and consequently, many potential cardiolipin species can exist (PMID: 16226238).

Proteins:
Phosphatidate cytidylyltransferase 2 (CDS2, O95674); Cardiolipin synthase (CRLS1, Q9UJA2); CDP-diacylglycerol--glycerol-3-phosphate 3-phosphatidyltransferase, mitochondrial (PGS1, Q32NB8); Glycerol-3-phosphate acyltransferase 1, mitochondrial (GPAM, Q9HCL2); Glycerol-3-phosphate dehydrogenase [NAD(+)], cytoplasmic (GPD1, P21695); Phosphatidylglycerophosphatase and protein-tyrosine phosphatase 1 (PTPMT1, Q8WUK0); 1-acyl-sn-glycerol-3-phosphate acyltransferase epsilon (AGPAT5, Q9NUQ2)

Metabolites:
CDP-DG(18:2(9Z,11Z)/i-12:0); CDP-DG(i-14:0/i-12:0); CL(i-14:0/i-12:0/18:2(9Z,11Z)/i-12:0); Coenzyme A; Cytidine monophosphate; Cytidine triphosphate; Dihydroxyacetone phosphate; Glycerol 3-phosphate; Hydrogen Ion; Isododecanoyl-CoA; Isotetradecanoyl-CoA; LPA(i-14:0/0:0); NAD; NADH; PA(i-14:0/i-12:0); PG(i-14:0/i-12:0); PGP(i-14:0/i-12:0); Phosphate; Pyrophosphate; Water

Steps:
1. NADH + Dihydroxyacetone phosphate + Hydrogen Ion => NAD + Glycerol 3-phosphate; enzyme: Glycerol-3-phosphate dehydrogenase [NAD(+)], cytoplasmic (GPD1)
2. Isotetradecanoyl-CoA + Glycerol 3-phosphate => Coenzyme A + LPA(i-14:0/0:0); enzyme: Glycerol-3-phosphate acyltransferase 1, mitochondrial (GPAM)
3. LPA(i-14:0/0:0) + Isododecanoyl-CoA => Coenzyme A + PA(i-14:0/i-12:0); enzyme: 1-acyl-sn-glycerol-3-phosphate acyltransferase epsilon (AGPAT5)
4. PA(i-14:0/i-12:0) + Cytidine triphosphate => CDP-DG(i-14:0/i-12:0) + Pyrophosphate; enzyme: Phosphatidate cytidylyltransferase 2 (CDS2); EC 2.7.7.41
5. CDP-DG(i-14:0/i-12:0) + Glycerol 3-phosphate => Cytidine monophosphate + PGP(i-14:0/i-12:0); enzyme: CDP-diacylglycerol--glycerol-3-phosphate 3-phosphatidyltransferase, mitochondrial (PGS1); EC 2.7.8.5
6. Water + PGP(i-14:0/i-12:0) => PG(i-14:0/i-12:0) + Phosphate; enzyme: Phosphatidylglycerophosphatase and protein-tyrosine phosphatase 1 (PTPMT1)
7. PG(i-14:0/i-12:0) + CDP-DG(18:2(9Z,11Z)/i-12:0) => Cytidine monophosphate + CL(i-14:0/i-12:0/18:2(9Z,11Z)/i-12:0); enzyme: Cardiolipin synthase (CRLS1)

Linked pathways:
Glycolysis via Dihydroxyacetone phosphate

References:
PMID 16678169, PMID 21173190, PMID 22409430, PMID 18238778, PMID 16460752, PMID 24549054, PMID 7772607, PMID 14702039, PMID 17974005